androstenedione degradation in an organism or community that the file does not name
Subsystem of HB (cumbof/muODE), a genome-scale metabolic model of an organism or community that the file does not name. It holds 38 reactions and 3 genes.

- CoA + 3-Oxoadipyl-CoA -> Acetyl-CoA + Succinyl-CoA in the cytosol. Succinyl-CoA:acetyl-CoA C-acyltransferase (EC 2.3.1.16, 2.3.1.9), encoded by DS996842_1_126 or DS996842_1_127.
- Acetyl-CoA + Propionyl-CoA <-> CoA + 2-Methylacetoacetyl-CoA in the cytosol. acetyl-CoA:propanoyl-CoA 2-C-acetyltransferase (EC 2.3.1.16, 2.3.1.9), encoded by DS996842_1_126 or DS996842_1_127.
- Acetyl-CoA + Butyryl-CoA <-> CoA + 3-Oxohexanoyl-CoA in the cytosol. butanoyl-CoA:acetyl-CoA C-butanoyltransferase (EC 2.3.1.16, 2.3.1.9), encoded by DS996842_1_126 or DS996842_1_127.
- NAD + (S)-Hydroxyhexanoyl-CoA <-> H+ + NADH + 3-Oxohexanoyl-CoA in the cytosol. (S)-Hydroxyhexanoyl-CoA:NAD+ oxidoreductase (EC 1.1.1.35), encoded by DS996842_1_131.
- Acetyl-CoA + Octanoyl-CoA <-> CoA + 3-Oxodecanoyl-CoA in the cytosol. Octanoyl-CoA:acetyl-CoA C-acyltransferase (EC 2.3.1.16, 2.3.1.9), encoded by DS996842_1_126 or DS996842_1_127.
- NAD + (S)-Hydroxydecanoyl-CoA <-> H+ + NADH + 3-Oxodecanoyl-CoA in the cytosol. (S)-Hydroxydecanoyl-CoA:NAD+ oxidoreductase (EC 1.1.1.35), encoded by DS996842_1_131.
- Acetyl-CoA + Myristoyl-CoA <-> CoA + 3-Oxopalmitoyl-CoA in the cytosol. myristoyl-CoA:acetylCoA C-myristoyltransferase (EC 2.3.1.16, 2.3.1.9), encoded by DS996842_1_126 or DS996842_1_127.
- NAD + (S)-3-Hydroxyhexadecanoyl-CoA <-> H+ + NADH + 3-Oxopalmitoyl-CoA in the cytosol. (S)-3-Hydroxyhexadecanoyl-CoA:NAD+ oxidoreductase (EC 1.1.1.35), encoded by DS996842_1_131.
- Acetyl-CoA + Decanoyl-CoA <-> CoA + 3-Oxododecanoyl-CoA in the cytosol. Decanoyl-CoA:acetyl-CoA C-acyltransferase (EC 2.3.1.16, 2.3.1.9), encoded by DS996842_1_126 or DS996842_1_127.
- NAD + (S)-3-Hydroxydodecanoyl-CoA <-> H+ + NADH + 3-Oxododecanoyl-CoA in the cytosol. (S)-3-Hydroxydodecanoyl-CoA:NAD+ oxidoreductase (EC 1.1.1.35), encoded by DS996842_1_131.
- Acetyl-CoA + Hexanoyl-CoA <-> CoA + 3-Oxooctanoyl-CoA in the cytosol. Hexanoyl-CoA:acetyl-CoA C-acyltransferase (EC 2.3.1.16, 2.3.1.9), encoded by DS996842_1_126 or DS996842_1_127.
- NAD + (S)-Hydroxyoctanoyl-CoA <-> H+ + NADH + 3-Oxooctanoyl-CoA in the cytosol. (S)-Hydroxyoctanoyl-CoA:NAD+ oxidoreductase (EC 1.1.1.35), encoded by DS996842_1_131.
- CoA + Benzoyl acetyl-CoA <-> H+ + Acetyl-CoA + Benzoyl-CoA in the cytosol. rxn03796 (EC 2.3.1.16, 2.3.1.9), encoded by DS996842_1_126 or DS996842_1_127.
- Acetyl-CoA + Acyl-CoA <-> CoA + 3-Oxoacyl-CoA in the cytosol. Acyl-CoA:acetyl-CoA C-acyltransferase (EC 2.3.1.16, 2.3.1.9), encoded by DS996842_1_126 or DS996842_1_127.
- NAD + (S)-3-Hydroxyacyl-CoA <-> H+ + NADH + 3-Oxoacyl-CoA in the cytosol. (3S)-3-Hydroxyacyl-CoA:NAD+ oxidoreductase (EC 1.1.1.35), encoded by DS996842_1_131.
- Acetyl-CoA + Lauroyl-CoA <-> CoA + 3-Oxotetradecanoyl-CoA in the cytosol. Lauroyl-CoA:acetyl-CoA C-acyltransferase (EC 2.3.1.16, 2.3.1.9), encoded by DS996842_1_126 or DS996842_1_127.
- H+ + NADH + 3-Oxotetradecanoyl-CoA -> NAD + (S)-3-Hydroxytetradecanoyl-CoA in the cytosol. (S)-3-Hydroxytetradecanoyl-CoA:NAD+ oxidoreductase (EC 1.1.1.35), encoded by DS996842_1_131.
- Acetyl-CoA + OPC6-CoA <-> CoA + 3-Oxo-OPC8-CoA in the cytosol. rxn07681 (EC 2.3.1.16, 2.3.1.9), encoded by DS996842_1_126 or DS996842_1_127.
- NAD + 3-Hydroxy-OPC8-CoA <-> H+ + NADH + 3-Oxo-OPC8-CoA in the cytosol. rxn07680 (EC 1.1.1.35), encoded by DS996842_1_131.
- Acetyl-CoA + OPC4-CoA <-> CoA + 3-Oxo-OPC6-CoA in the cytosol. rxn07685 (EC 2.3.1.16, 2.3.1.9), encoded by DS996842_1_126 or DS996842_1_127.
- NAD + 3-Hydroxy-OPC6-CoA <-> H+ + NADH + 3-Oxo-OPC6-CoA in the cytosol. rxn07684 (EC 1.1.1.35), encoded by DS996842_1_131.
- Acetyl-CoA + (+)-7-Isojasmonic acid CoA <-> CoA + 3-Oxo-OPC4-CoA in the cytosol. rxn07689 (EC 2.3.1.16, 2.3.1.9), encoded by DS996842_1_126 or DS996842_1_127.
- NAD + 3-Hydroxy-OPC4-CoA <-> H+ + NADH + 3-Oxo-OPC4-CoA in the cytosol. rxn07688 (EC 1.1.1.35), encoded by DS996842_1_131.
- Acetyl-CoA + (4Z,7Z,10Z,13Z,16Z,19Z)-Docosahexaenoyl-CoA <-> CoA + (6Z,9Z,12Z,15Z,18Z,21Z)-3-Oxotetracosahexa-6,9,12,15,18,21-enoyl-CoA in the cytosol. rxn07727 (EC 2.3.1.16, 2.3.1.9), encoded by DS996842_1_126 or DS996842_1_127.
- Acetyl-CoA + (4Z,7Z,10Z,13Z,16Z)-Docosapentaenoyl-CoA <-> CoA + (6Z,9Z,12Z,15Z,18Z)-3-Oxotetracosapenta-6,9,12,15,18-enoyl-CoA in the cytosol. rxn07743 (EC 2.3.1.16, 2.3.1.9), encoded by DS996842_1_126 or DS996842_1_127.
- CoA + 7-Methyl-3-oxo-6-octenoyl-CoA <-> Acetyl-CoA + 5-Methylhex-4-enoyl-CoA in the cytosol. 7-methyl-3-oxo-6-octenoyl-CoA:acetyl-CoA C-acyltransferase (EC 2.3.1.16, 2.3.1.9), encoded by DS996842_1_126 or DS996842_1_127.
- CoA + 5-Methyl-3-oxo-4-hexenoyl-CoA <-> H+ + Acetyl-CoA + Dimethylacryloyl-CoA in the cytosol. 3-methylcrotonyl-CoA:acetyl-CoA C-acyltransferase (EC 2.3.1.16, 2.3.1.9), encoded by DS996842_1_126 or DS996842_1_127.
- NAD + (S)-3-Hydroxybutyryl-CoA <-> H+ + NADH + Acetoacetyl-CoA in the cytosol. (S)-3-Hydroxybutanoyl-CoA:NAD+ oxidoreductase (EC 1.1.1.35), encoded by DS996842_1_131.
- NAD + 3alpha,7alpha,24-Trihydroxy-5beta-cholestanoyl-CoA <-> H+ + NADH + 3alpha,7alpha-Dihydroxy-5beta-24-oxocholestanoyl-CoA in the cytosol. 3alpha,7alpha,24-trihydroxy-5beta-cholestanoyl-CoA:NAD+ oxidoreductase (EC 1.1.1.35), encoded by DS996842_1_131.
- CoA + 3alpha,7alpha-Dihydroxy-5beta-24-oxocholestanoyl-CoA -> Propionyl-CoA + Chenodeoxyglycocholoyl-CoA in the cytosol. acetyl-CoA C-acyltransferase, putative / 3-ketoacyl-CoA thiolase, putative (EC 2.3.1.16, 2.3.1.9), encoded by DS996842_1_126 or DS996842_1_127.
- NAD + 3alpha,7alpha,12alpha,24-Tetrahydroxy-5beta-cholestanoyl-CoA <-> H+ + NADH + 3alpha,7alpha,12alpha-Trihydroxy-5beta-24-oxocholestanoyl-CoA in the cytosol. 3alpha,7alpha,12alpha,24-tetrahydroxy-5beta-cholestanoyl-CoA:NAD+ oxidoreductase (EC 1.1.1.35), encoded by DS996842_1_131.
- NAD + (24R,25R)-3alpha,7alpha,12alpha,24-Tetrahydroxy-5beta-cholestan-26- oyl-CoA <-> H+ + NADH + 3alpha,7alpha,12alpha-Trihydroxy-5beta-24-oxocholestanoyl-CoA in the cytosol. 3alpha,7alpha,12alpha,24-tetrahydroxy-5beta-cholestanoyl-CoA:NAD+ oxidoreductase (EC 1.1.1.35), encoded by DS996842_1_131.
- NAD + (Hydroxymethylphenyl)succinyl-CoA <-> H+ + NADH + Benzoylsuccinyl-CoA in the cytosol. (3S)-3-Hydroxyacyl-CoA:NAD+ oxidoreductase (EC 1.1.1.35), encoded by DS996842_1_131.
- H+ + NADH + 3-Oxoadipyl-CoA -> NAD + (3S)-3-Hydroxyadipyl-CoA in the cytosol. (S)-3-hydroxyacyl-CoA:NAD+ oxidoreductase (EC 1.1.1.35), encoded by DS996842_1_131.
- NAD + 3-Hydroxy-5-methylhex-4-enoyl-CoA <-> H+ + NADH + 5-Methyl-3-oxo-4-hexenoyl-CoA in the cytosol. 3-hydroxy-5-methylhex-4-enoyl-CoA:NAD+ oxidoreductase (EC 1.1.1.35), encoded by DS996842_1_131.
- NAD + (S)-3-Hydroxyoctadecanoyl-CoA -> H+ + NADH + 3-Oxostearoyl-CoA in the cytosol. 3-hydroxyacyl-CoA dehydrogenase (3-oxooctadecanoyl-CoA) (EC 1.1.1.35), encoded by DS996842_1_131.
- CoA + 3-Oxostearoyl-CoA -> H+ + Acetyl-CoA + Palmitoyl-CoA in the cytosol. 3-ketoacyl-CoA thiolase (EC 2.3.1.16, 2.3.1.9), encoded by DS996842_1_126 or DS996842_1_127.
- NAD + (2R)-3-hydroxy-2-methylpropanoate <-> H+ + NADH + (2S)-2-methyl-3-oxopropanoate in the cytosol. 3-Hydroxy-2-methylpropanoate:NAD+ oxidoreductase (EC 1.1.1.35), encoded by DS996842_1_131.

Genes: DS996842_1_126, DS996842_1_127, DS996842_1_131